Model Exported from COBRA Toolbox (emilpaulitz/PCM): 2-Oxocarboxylic acid metabolism
Organism: an organism or community that the file does not name
52 reactions and 57 genes.

1. ATP:L-aspartate 4-phosphotransferase, EC 2.7.2.4
   Adenosine 5-triphosphate + Aspartate -> Adenosine 5-diphosphate + Aspartyl-4-phosphate  (chloroplast)
   Genes: LOC117843564 or LOC117846378 or LOC117860486 or lcl_NC_048264.1_prot_XP_034583420.1_1228 or lcl_NC_048271.1_prot_XP_034574351.1_111

2. ATP:N-acetyl-L-glutamate 5-phosphotransferase, EC 2.7.2.8
   Adenosine 5-triphosphate + H+, proton + N-Acetyl-L-glutamate <-> Adenosine 5-diphosphate + N-Acetyl-L-glutamate 5-phosphate  (chloroplast)
   Genes: LOC117862460 or LOC117865379

3. N-acetyl-L-glutamate-5-semialdehyde:NADP+ 5-oxidoreductase (phosphrylating), EC 1.2.1.38
   Nicotinamide adenine dinucleotide phosphate + Orthophosphate + H+, proton + N-Acetyl-L-glutamate 5-semialdehyde <-> Nicotinamide adenine dinucleotide phosphate - reduced + N-Acetyl-L-glutamate 5-phosphate  (chloroplast)
   Genes: LOC117839750

4. L-Aspartate-4-semialdehyde:NADP+ oxidoreductase (phosphorylating), EC 1.2.1.11
   Nicotinamide adenine dinucleotide phosphate + Orthophosphate + Aspartate 4-semialdehyde <-> Nicotinamide adenine dinucleotide phosphate - reduced + H+, proton + Aspartyl-4-phosphate  (chloroplast)

5. pyruvate:pyruvate acetaldehydetransferase (decarboxylating);, EC 2.2.1.6
   2 Pyruvate + H+, proton -> CO2, carbon dioxide + 2-Acetolactate  (chloroplast)
   Genes: LOC117852066

6. (S)-2-Acetolactate pyruvate-lyase (carboxylating), EC 2.2.1.6
   ThPP, Thiamine pyrophosphate + 2-Acetolactate <-> Pyruvate + 2-(alpha-Hydroxyethyl)thiamine diphosphate  (chloroplast)
   Genes: LOC117852066

7. L-alanine:2-oxoglutarate aminotransferase, EC 2.6.1.2
   alpha-Ketoglutarate, 2-Oxoglutarate + L-Alanine <-> Pyruvate + Glutamate  (chloroplast)
   Genes: lcl_NC_048264.1_prot_XP_034581798.1_67

8. pyruvate:2-oxobutanoate acetaldehydetransferase (decarboxylating), EC 2.2.1.6
   Pyruvate + 2 H+, proton + 2-Oxobutanoate -> CO2, carbon dioxide + (S)-2-Aceto-2-hydroxybutanoate  (chloroplast)
   Genes: LOC117852066

9. (S)-2-Aceto-2-hydroxybutanoate:NADP+ oxidoreductase (isomerizing), EC 1.1.1.86
   (S)-2-Aceto-2-hydroxybutanoate <-> (R)-3-Hydroxy-3-methyl-2-oxopentanoate  (chloroplast)
   Genes: LOC117850115 or LOC117856695 or lcl_NC_048265.1_prot_XP_034587795.1_1561 or lcl_NC_048267.1_prot_XP_034594959.1_2843

10. (R)-2,3-Dihydroxy-3-methylpentanoate:NADP+ oxidoreductase (isomerizing), EC 1.1.1.86
   Nicotinamide adenine dinucleotide phosphate + (R)-2,3-Dihydroxy-3-methylpentanoate <-> Nicotinamide adenine dinucleotide phosphate - reduced + H+, proton + (R)-3-Hydroxy-3-methyl-2-oxopentanoate  (chloroplast)
   Genes: LOC117850115 or LOC117856695 or lcl_NC_048265.1_prot_XP_034587795.1_1561 or lcl_NC_048267.1_prot_XP_034594959.1_2843

11. oxalosuccinate carboxy-lyase (2-oxoglutarate-forming), EC 1.1.1.42
   Oxalosuccinate <-> CO2, carbon dioxide + alpha-Ketoglutarate, 2-Oxoglutarate + 2 H+, proton  (chloroplast)
   Genes: LOC117863842 or lcl_NC_048269.1_prot_XP_034603595.1_1955

12. Isocitrate:NADP+ oxidoreductase (decarboxylating), EC 1.1.1.42
   Nicotinamide adenine dinucleotide phosphate + Isocitrate <-> Nicotinamide adenine dinucleotide phosphate - reduced + CO2, carbon dioxide + alpha-Ketoglutarate, 2-Oxoglutarate  (chloroplast)
   Genes: LOC117863842 or lcl_NC_048269.1_prot_XP_034603595.1_1955

13. L-Aspartate:2-oxoglutarate aminotransferase, EC 2.6.1.1
   alpha-Ketoglutarate, 2-Oxoglutarate + Aspartate <-> Glutamate + Oxaloacetate  (chloroplast)
   Genes: LOC117841403 or LOC117851002 or lcl_NC_048263.1_prot_XP_034577649.1_4085

14. L-Phenylalanine:2-oxoglutarate aminotransferase, EC 2.6.1.1, 2.6.1.9
   alpha-Ketoglutarate, 2-Oxoglutarate + Phenylalanine <-> Glutamate + Phenylpyruvate  (chloroplast)
   Genes: LOC117841403 or LOC117851002 or lcl_NC_048263.1_prot_XP_034577649.1_4085

15. L-Leucine:2-oxoglutarate aminotransferase, EC 2.6.1.42
   alpha-Ketoglutarate, 2-Oxoglutarate + L-Leucine <-> Glutamate + 4-Methyl-2-oxopentanoate  (chloroplast)
   Genes: LOC117837337

16. L-Valine:2-oxoglutarate aminotransferase, EC 2.6.1.42
   alpha-Ketoglutarate, 2-Oxoglutarate + L-Valine <-> Glutamate + 3-Methyl-2-oxobutanoate  (chloroplast)
   Genes: LOC117837337

17. L-Isoleucine:2-oxoglutarate aminotransferase, EC 2.6.1.42
   alpha-Ketoglutarate, 2-Oxoglutarate + H+, proton + L-Isoleucine <-> Glutamate + (S)-3-Methyl-2-oxopentanoic acid  (chloroplast)
   Genes: LOC117837337

18. N2-Acetyl-L-ornithine:L-glutamate N-acetyltransferase, EC 2.3.1.35
   Glutamate + H+, proton + N-Acetylornithine -> L-Ornithine + N-Acetyl-L-glutamate  (chloroplast)
   Genes: LOC117840639

19. acetyl-CoA:L-glutamate N-acetyltransferase, EC 2.3.1.1
   [FA0705] CoA 2:0 [Acetyl coenzyme A] + Glutamate + H+, proton <-> Coenzyme A + N-Acetyl-L-glutamate  (chloroplast)
   Genes: LOC117840639 or LOC117842490

20. N2-Acetyl-L-ornithine:2-oxoglutarate aminotransferase, EC 2.6.1.11
   alpha-Ketoglutarate, 2-Oxoglutarate + H+, proton + N-Acetylornithine <-> Glutamate + N-Acetyl-L-glutamate 5-semialdehyde  (chloroplast)
   Genes: LOC117850888

21. (S)-3-methyl-2-oxopentanoate:NAD+ 2-oxidoreductase (CoA-methylbutanoylating), EC 1.2.1.25
   Nicotinamide adenine dinucleotide + Coenzyme A + 3 H+, proton + (S)-3-Methyl-2-oxopentanoic acid <-> Nicotinamide adenine dinucleotide - reduced + CO2, carbon dioxide + (S)-2-Methylbutanoyl-CoA  (chloroplast)
   Genes: lcl_NC_028075.1_prot_YP_009172148.1_30 or lcl_NC_048269.1_prot_XP_034602259.1_3345 or lcl_NC_048269.1_prot_XP_034602260.1_3346 or lcl_NC_048271.1_prot_XP_034575477.1_474
   Note: Evidence and GPR from Uniprot or BRENDA

22. (2R,3S)-3-methylmalate:NAD+ oxidoreductase, EC 1.1.1.85
   Nicotinamide adenine dinucleotide - reduced + CO2, carbon dioxide + 2 H+, proton + 2-Oxobutanoate <-> Nicotinamide adenine dinucleotide + D-erythro-3-Methylmalate  (chloroplast)
   Genes: LOC117850771 or lcl_NC_048265.1_prot_XP_034588527.1_95

23. acetyl-CoA:3-methyl-2-oxobutanoate C-acetyltransferase (thioester-hydrolysing, carboxymethyl-forming);, EC 2.3.3.13
   H2O, water + [FA0705] CoA 2:0 [Acetyl coenzyme A] + 3-Methyl-2-oxobutanoate -> Coenzyme A + H+, proton + alpha-Isopropylmalate  (chloroplast)
   Genes: LOC117833449 or LOC117864289

24. Isocitrate:NADP+ oxidoreductase, EC 1.1.1.42
   Nicotinamide adenine dinucleotide phosphate + 2 H+, proton + Isocitrate <-> Nicotinamide adenine dinucleotide phosphate - reduced + Oxalosuccinate  (chloroplast)
   Genes: LOC117863842 or lcl_NC_048269.1_prot_XP_034603595.1_1955

25. 2-Isopropylmalate hydro-lyase, EC 4.2.1.33
   2 H+, proton + alpha-Isopropylmalate <-> H2O, water + 2-Isopropylmaleate  (chloroplast)
   Genes: At2g43090 and lcl_NC_048263.1_prot_XP_034605216.1_1178

26. acetyl-CoA:oxaloacetate C-acetyltransferase (thioester-hydrolysing), EC 2.3.3.1, 2.3.3.3, 2.3.3.5, 2.3.3.16
   H2O, water + [FA0705] CoA 2:0 [Acetyl coenzyme A] + Oxaloacetate -> Coenzyme A + H+, proton + Citrate  (chloroplast)
   Genes: lcl_NC_048263.1_prot_XP_034601673.1_602 or lcl_NC_048263.1_prot_XP_034601681.1_603

27. 3-Isopropylmalate hydro-lyase, EC 4.2.1.33
   2 H+, proton + (2R,3S)-3-Isopropylmalate <-> H2O, water + 2-Isopropylmaleate  (chloroplast)
   Genes: At2g43090 and lcl_NC_048263.1_prot_XP_034605216.1_1178

28. citrate hydro-lyase (cis-aconitate-forming), EC 4.2.1.3
   Citrate <-> H2O, water + cis-Aconitate  (chloroplast)
   Genes: LOC117838259 or lcl_NC_048268.1_prot_XP_034599715.1_452 or lcl_NC_048271.1_prot_XP_034574104.1_6239

29. isocitrate hydro-lyase (cis-aconitate-forming), EC 4.2.1.3
   Isocitrate <-> H2O, water + cis-Aconitate  (chloroplast)
   Genes: LOC117838259 or lcl_NC_048268.1_prot_XP_034599715.1_452 or lcl_NC_048271.1_prot_XP_034574104.1_6239

30. (R)-2,3-Dihydroxy-3-methylbutanoate hydro-lyase, EC 4.2.1.9
   (R)-2,3-dihydroxy-3-methylbutanoate <-> H2O, water + 3-Methyl-2-oxobutanoate  (chloroplast)
   Genes: LOC117860550 or lcl_NC_048268.1_prot_XP_034599757.1_2762

31. 2-methylmaleate hydratase;, EC 4.2.1.35
   H2O, water + 2-Methylmaleate -> D-erythro-3-Methylmalate  (chloroplast)
   Genes: lcl_NC_048263.1_prot_XP_034605161.1_3008 or lcl_NC_048263.1_prot_XP_034605216.1_1178
   Note: Evidence and GPR from Uniprot or BRENDA

32. rxn05109, EC 2.3.3.21
   H2O, water + Pyruvate + [FA0705] CoA 2:0 [Acetyl coenzyme A] + H+, proton -> Coenzyme A + (R)-2-Methylmalate  (chloroplast)
   Genes: unknown gene
   Note: Evidence and GPR from Uniprot or BRENDA

33. (R)-2-methylmalate hydro-lyase (2-methylmaleate-forming), EC 4.2.1.35
   (R)-2-Methylmalate -> H2O, water + 2-Methylmaleate  (chloroplast)
   Genes: lcl_NC_048263.1_prot_XP_034605161.1_3008 or lcl_NC_048263.1_prot_XP_034605216.1_1178
   Note: Evidence and GPR from Uniprot or BRENDA

34. N2-acetyl-L-ornithine amidohydrolase, EC 3.5.1.14, 3.5.1.16
   H2O, water + N-Acetylornithine -> Acetate + L-Ornithine + H+, proton  (chloroplast)
   Genes: Potri.001G143200 or Potri.003G091100
   Note: Evidence and GPR from Uniprot or BRENDA

35. (2R,3S)-3-isopropylmalate:NAD+ oxidoreductase, EC 1.1.1.85
   Nicotinamide adenine dinucleotide + H+, proton + (2R,3S)-3-Isopropylmalate -> Nicotinamide adenine dinucleotide - reduced + (2S)-2-Isopropyl-3-oxosuccinate  (chloroplast)
   Genes: LOC117850771 or lcl_NC_048265.1_prot_XP_034588527.1_95

36. 2-Oxo-4-methyl-3-carboxypentanoate decarboxylation, EC 1.1.1.85
   (2S)-2-Isopropyl-3-oxosuccinate -> CO2, carbon dioxide + H+, proton + 4-Methyl-2-oxopentanoate  (chloroplast)
   Genes: LOC117850771 or lcl_NC_048265.1_prot_XP_034588527.1_95

37. (R)-2,3-Dihydroxy-3-methylbutanoate:NADP+ oxidoreductase (isomerizing), EC 1.1.1.86
   Nicotinamide adenine dinucleotide phosphate + (R)-2,3-dihydroxy-3-methylbutanoate <-> Nicotinamide adenine dinucleotide phosphate - reduced + H+, proton + 3-Hydroxy-3-methyl-2-oxobutanoic acid  (chloroplast)
   Genes: LOC117850115 or LOC117856695 or lcl_NC_048265.1_prot_XP_034587795.1_1561 or lcl_NC_048267.1_prot_XP_034594959.1_2843

38. 2-oxoadipate dehydrogenase complex, EC 1.2.1.-
   Nicotinamide adenine dinucleotide + Coenzyme A + 3 H+, proton + 2-Oxoadipate -> Nicotinamide adenine dinucleotide - reduced + CO2, carbon dioxide + Glutaryl-CoA  (chloroplast)
   Genes: lcl_NC_048263.1_prot_XP_034605698.1_812 or lcl_NC_048269.1_prot_XP_034603689.1_1512 or lcl_NC_048271.1_prot_XP_034573501.1_6315
   Note: Imported from aragem model, gpr from Uniprot

39. 4-methyl-2-oxopentanoate:NAD+ oxidoreductase (CoA-mehtylpropanoylating), EC 1.2.1.25
   Nicotinamide adenine dinucleotide + Coenzyme A + 4-Methyl-2-oxopentanoate -> Nicotinamide adenine dinucleotide - reduced + CO2, carbon dioxide + 3-Methylbutanoyl-CoA  (chloroplast)
   Genes: Potri.T029700 or Potri.010G011300 or Potri.005G185400 or Potri.008G219650 or Potri.008G219700 or Potri.005G064000 or Potri.008G100800
   Note: Evidence and GPR from Uniprot or BRENDA

40. 3-methyl-2-oxobutanoate:NAD+ oxidoreductase (CoA-mehtylpropanoylating), EC 1.2.1.25
   Nicotinamide adenine dinucleotide + Coenzyme A + 3-Methyl-2-oxobutanoate -> Nicotinamide adenine dinucleotide - reduced + CO2, carbon dioxide + 2-Methylpropanoyl-CoA  (chloroplast)
   Genes: lcl_NC_048269.1_prot_XP_034602259.1_3345 or lcl_NC_048269.1_prot_XP_034602260.1_3346
   Note: Evidence and GPR from Uniprot or BRENDA

41. citrate hydroxymutase, EC 4.2.1.3
   Citrate <-> Isocitrate  (chloroplast)
   Genes: LOC117838259 or lcl_NC_048268.1_prot_XP_034599715.1_452 or lcl_NC_048271.1_prot_XP_034574104.1_6239

42. (2R,3S)-3-isopropylmalate hydro-lyase (2-isopropylmaleate-forming), EC 4.2.1.33
   (2R,3S)-3-Isopropylmalate <-> alpha-Isopropylmalate  (chloroplast)
   Genes: At2g43090 and lcl_NC_048263.1_prot_XP_034605216.1_1178

43. 2-oxoglutarate:NAD+ 2-oxidoreductase (CoA-succinylating);, EC 1.2.1.105
   Nicotinamide adenine dinucleotide + Coenzyme A + alpha-Ketoglutarate, 2-Oxoglutarate -> Nicotinamide adenine dinucleotide - reduced + CO2, carbon dioxide + H+, proton + Succinyl-CoA  (chloroplast)
   Genes: lcl_NC_048267.1_prot_XP_034597888.1_1876 or lcl_NC_048267.1_prot_XP_034597889.1_1877 or lcl_NC_048269.1_prot_XP_034604323.1_3183
   Note: Evidence and GPR from Uniprot or BRENDA

44. (R)-2,3-Dihydroxy-3-methylpentanoate hydro-lyase, EC 4.2.1.9
   (R)-2,3-Dihydroxy-3-methylpentanoate -> H2O, water + (S)-3-Methyl-2-oxopentanoic acid  (chloroplast)
   Genes: LOC117860550 or lcl_NC_048268.1_prot_XP_034599757.1_2762

45. (2R,3S)-3-isopropylmalate:NAD+ oxidoreductase, EC 1.1.1.85
   Nicotinamide adenine dinucleotide + (2R,3S)-3-Isopropylmalate -> Nicotinamide adenine dinucleotide - reduced + CO2, carbon dioxide + 4-Methyl-2-oxopentanoate  (chloroplast)
   Genes: LOC117850771 or lcl_NC_048265.1_prot_XP_034588527.1_95

46. 2-(3'-methylthio)hexylmalate hydroxymutase, EC 4.2.1.170
   2-(6'-Methylthio)hexylmalic acid -> 3-(6'-Methylthio)hexylmalic acid  (chloroplast)
   Genes: lcl_NC_048263.1_prot_XP_034605216.1_1178
   Note: Imported from aragem model, gpr from Uniprot

47. 2-(3'-methylthio)butylmalate hydroxymutase, EC 4.2.1.170
   2-(4'-Methylthio)butylmalic acid -> 3-(4'-Methylthio)butylmalic acid  (chloroplast)
   Genes: lcl_NC_048263.1_prot_XP_034605216.1_1178
   Note: Imported from aragem model, gpr from Uniprot

48. 2-(3'-methylthio)heptylmalate hydroxymutase, EC 4.2.1.170
   2-(7'-Methylthio)heptylmalic acid -> 3-(7'-Methylthio)heptylmalic acid  (chloroplast)
   Genes: lcl_NC_048263.1_prot_XP_034605216.1_1178
   Note: Imported from aragem model, gpr from Uniprot

49. 2-(3'-methylthio)propylmalate hydroxymutase, EC 4.2.1.170
   2-(3'-Methylthio)propylmalic acid -> 3-(3'-Methylthio)propylmalic acid  (chloroplast)
   Genes: lcl_NC_048263.1_prot_XP_034605216.1_1178
   Note: Imported from aragem model, gpr from Uniprot

50. 2-(3'-methylthio)pentylmalate hydroxymutase, EC 4.2.1.170
   2-(5'-Methylthio)pentylmalic acid -> 3-(5'-Methylthio)pentylmalic acid  (chloroplast)
   Genes: lcl_NC_048263.1_prot_XP_034605216.1_1178
   Note: Imported from aragem model, gpr from Uniprot

51. tetrahomomethionine:2-oxo-acid aminotransferase, EC 2.6.1.-
   2-Oxo-8-methylthiooctanoic acid + L-Amino acid -> 2-Oxo acid + Tetrahomomethionine  (chloroplast)
   Genes: lcl_NC_048263.1_prot_XP_034577649.1_4085
   Note: Imported from aragem model, gpr from Uniprot

52. L-methionine:2-oxo-acid aminotransferase, EC 2.6.1.88
   L-Methionine + 2-Oxo acid -> L-Amino acid + 4-Methylthio-2-oxobutanoic acid  (chloroplast)
   Genes: LOC117836492
   Note: Evidence and GPR from Uniprot or BRENDA